# Cardiolipin Biosynthesis CL(15:0/15:1(11Z)/20:1(11Z)/20:1(13Z)) (SMP0010746, PW011604)

Organism: Saccharomyces cerevisiae
Category: Metabolic

## Description
The biosynthesis of cardiolipin (CL) begins in the endoplasmic reticulum. Glycerone phosphate interacts with an NADPH resulting in the release of NADP and glycerol 3-phosphate. Glycerol 3-phosphate reacts with glycerol-3-phosphate O-acyltransferase resulting in the release of 1-acyl-sn-glycerol 3-phosphate (lysophosphatidic acid or LysoPA). The resulting compound reacts with an acyl-CoA via lysophosphatidate acyltransferase, resulting in the release of a phosphatidic acid (PA or 1,2-diacyl-sn-glycerol 3-phosphate). Phosphatidic acid is transported to the mitochondrial outer membrane. Once in, it gets transported into the mitochondrial inner membrane. The phosphatidic acid reacts with cytidine triphosphate through a phosphatidate cytidyltransferase resulting in the release of a CDP-diacylglycerol (CDP-DG). The resulting compound reacts with a glycerol 3-phosphate through a CDP-diacylglycerol-glycerol-3-phosphate 3-phosphatidyltransferase resulting in the release of cytidine monophosphate and phosphatidylglycerophosphate (PGP). PGP reacts with phosphatidylglycerophosphatase GEP4 resulting in the release of phosphatidylglycerol (PG). PG reacts with a CDP-DG through a cardiolipin synthase resulting in the release of CL and cytidine monophosphate. Cardiolipin remodelling begins with the removal of an acyl chain to form 1-monolysocardiolipin (1-MLCL) via the lipase Cld1p. This is followed by the enzyme Taz1p transferring an acyl chain from a phospholipid (e.g. phosphatidylcholine) to reform cardiolipin.

## Proteins
Glycerol-3-phosphate O-acyltransferase 2 (GPT2, P36148); Glycerol-3-phosphate O-acyltransferase 1 (SCT1, P32784); acyl-CoA:lyso-phospholipid acyltransferase (ALE1, Q08548); Probable 1-acyl-sn-glycerol-3-phosphate acyltransferase (SLC1, P33333); Lipase 4 (TGL4, P36165); Lysophosphatidic acid:oleoyl-CoA acyltransferase 1 (LOA1, Q06508); Lipase 5 (TGL5, Q12043); CDP-diacylglycerol--glycerol-3-phosphate 3-phosphatidyltransferase (PGS1, P25578); Phosphatidate cytidylyltransferase, mitochondrial (TAM41, P53230); Phosphatidylglycerophosphatase GEP4, mitochondrial (GEP4, P38812); Protein UPS1, mitochondrial (UPS1, Q05776); Mitochondrial distribution and morphology protein 34 (MDM34, P53083); Phosphatidate cytidylyltransferase (CDS1, P38221); Mitochondrial distribution and morphology protein 35 (MDM35, O60200); Maintenance of mitochondrial morphology protein 1 (MMM1, P41800); Mitochondrial distribution and morphology protein 10 (MDM10, P18409); Mitochondrial distribution and morphology protein 12 (MDM12, Q92328); Cardiolipin synthase (CMP-forming) (CRD1, Q07560); lipase Cldp1 (CENPK1137D_3078, N1P9W4); transacylase Taz1p (CENPK1137D_1833, N1NWI7)

## Metabolites
(2E)-Hexadecenoyl-CoA; 1-MLCL(0:0/16:0/16:0/16:0); 1-palmitoylglycerol 3-phosphate; 2-MLCL(16:0/16:0/16:0/0:0); CDP-DG(15:0/15:1(11Z)); CDP-DG(20:1(11Z)/20:1(13Z)); CL(15:0/15:1(11Z)/20:1(11Z)/20:1(13Z)); Coenzyme A; Cytidine monophosphate; Cytidine triphosphate; Glycerol 3-phosphate; Glycerone phosphate; Hydrogen Ion; NADP; NADPH; PA(15:0/15:1(11Z)); PG(15:0/15:1(11Z)); PGP(15:0/15:1(11Z)); Palmityl-CoA; Phosphate; Pyrophosphate; Water

## Steps
1. Hydrogen Ion + Glycerone phosphate + NADPH => NADP + Glycerol 3-phosphate
2. (2E)-Hexadecenoyl-CoA + Glycerol 3-phosphate => Coenzyme A + 1-palmitoylglycerol 3-phosphate; catalyst: Glycerol-3-phosphate O-acyltransferase (GPT2, SCT1)
3. Palmityl-CoA + 1-palmitoylglycerol 3-phosphate => Coenzyme A + PA(15:0/15:1(11Z)); catalyst: oleoyl-CoA: lysophosphatidate acyltransferase (LOA1, ALE1, TGL4, SLC1, TGL5)
4. Transport: PA(15:0/15:1(11Z)) [Mitochondrial Outer Membrane] => PA(15:0/15:1(11Z)) [Inner Membrane]; transporter: Ups1/Mdm35p heterodimer (UPS1, MDM35)
5. Transport: PA(15:0/15:1(11Z)) [Endoplasmic Reticulum] => PA(15:0/15:1(11Z)) [Mitochondrial Outer Membrane]; transporter: ERMES COMPLEX (MMM1, MDM12, MDM10, MDM34)
6. PA(15:0/15:1(11Z)) + Cytidine triphosphate + Hydrogen Ion => CDP-DG(15:0/15:1(11Z)) + Pyrophosphate; catalyst: Phosphatidate cytidylyltransferase (CDS1, TAM41); EC 2.7.7.41
7. CDP-DG(15:0/15:1(11Z)) + Glycerol 3-phosphate => Cytidine monophosphate + Hydrogen Ion + PGP(15:0/15:1(11Z)); catalyst: CDP-diacylglycerol--glycerol-3-phosphate 3-phosphatidyltransferase (PGS1); EC 2.7.8.5
8. Water + PGP(15:0/15:1(11Z)) => PG(15:0/15:1(11Z)) + Phosphate; catalyst: Phosphatidylglycerophosphatase GEP4, mitochondrial (GEP4); EC 3.1.3.27
9. PG(15:0/15:1(11Z)) + CDP-DG(20:1(11Z)/20:1(13Z)) => Cytidine monophosphate + Hydrogen Ion + CL(15:0/15:1(11Z)/20:1(11Z)/20:1(13Z)); catalyst: Cardiolipin synthase (CMP-forming) (CRD1); EC 2.7.8.41
10. CL(15:0/15:1(11Z)/20:1(11Z)/20:1(13Z)) => CL(15:0/15:1(11Z)/20:1(11Z)/20:1(13Z)) (the change is not specified)
11. CL(15:0/15:1(11Z)/20:1(11Z)/20:1(13Z)) => 1-MLCL(0:0/16:0/16:0/16:0); catalyst: lipase Cldp1 (CENPK1137D_3078)
12. 1-MLCL(0:0/16:0/16:0/16:0) => 2-MLCL(16:0/16:0/16:0/0:0)
13. 2-MLCL(16:0/16:0/16:0/0:0) => 2-MLCL(16:0/16:0/16:0/0:0) (the change is not specified)
14. 2-MLCL(16:0/16:0/16:0/0:0) => CL(15:0/15:1(11Z)/20:1(11Z)/20:1(13Z)); catalyst: transacylase Taz1p (CENPK1137D_1833)